Pathway: Nitrotoluene degradation - Psychrobacter sp. P2G3
KEGG pathway pspg00633
Organism: Psychrobacter sp. P2G3 (Prokaryotes > Bacteria > other Gammaproteobacteria > Psychrobacter)
Derived from the reference map by orthology, which does not show that the pathway is active here.
Class: Metabolism > Xenobiotics biodegradation and metabolism

[Reactions]
* Trinitrotoluene => 4-Hydroxylamino-2,6-dinitrotoluene. Trinitrotoluene + 2 NADPH + 2 H+ <=> 4-Hydroxylamino-2,6-dinitrotoluene + 2 NADP+ + H2O (R08014, EC 1.-.-.-). Catalysed by nitroreductase / dihydropteridine reductase: AK823_10150; N-ethylmaleimide reductase: AK823_01205, AK823_02665.
* Trinitrotoluene => 4-Hydroxylamino-2,6-dinitrotoluene. Trinitrotoluene + 2 NADH + 2 H+ <=> 4-Hydroxylamino-2,6-dinitrotoluene + 2 NAD+ + H2O (R08017, EC 1.-.-.-). Catalysed by nitroreductase / dihydropteridine reductase: AK823_10150; N-ethylmaleimide reductase: AK823_01205, AK823_02665.
* Trinitrotoluene => 2-Hydroxylamino-4,6-dinitrotoluene. Trinitrotoluene + 2 NADH + 2 H+ <=> 2-Hydroxylamino-4,6-dinitrotoluene + 2 NAD+ + H2O (R08042, EC 1.-.-.-). Catalysed by nitroreductase / dihydropteridine reductase: AK823_10150; N-ethylmaleimide reductase: AK823_01205, AK823_02665.
